De Novo Triacylglycerol Biosynthesis TG(22:0/i-15:0/20:0) (PW144001)

Organism: Mus musculus
Category: Metabolic
Propagated by homology from PW037477

Description:
A triglyceride (TG, triacylglycerol, TAG, or triacylglyceride) is an ester derived from glycerol and three fatty acids. Triglycerides are the main constituents of body fat in humans and other animals, as well as vegetable fat. They are also present in the blood to enable the bidirectional transference of adipose fat and blood glucose from the liver, and are a major component of human skin oils. (Wikipedia) De novo biosynthesis of triglycerides is also known as the phosphatidic acid pathway, and it is mainly associated with the liver and adipose tissue. All membrane-localized enzymes are coloured dark green in the image. First, dihydroxyacetone phosphate (or glycerone phosphate) from glycolysis is used by the cytosolic enzyme glycerol-3-phosphate dehydrogenase [NAD(+)] to synthesize sn-glycerol 3-phosphate. Second, the mitochondrial outer membrane enzyme glycerol-3-phosphate acyltransferase esterifies an acyl-group to the sn-1 position of sn-glycerol 3-phosphate to form 1-acyl-sn-glycerol 3-phosphate (lysophosphatidic acid or LPA). The next three steps are localized to the endoplasmic reticulum membrane. The enzyme 1-acyl-sn-glycerol-3-phosphate acyltransferase converts LPA into phosphatidic acid (1,2-diacyl-sn-glycerol 3-phosphate) by esterifying an acyl-group to the sn-2 position of the glycerol backbone. Next, magnesium-dependent phosphatidate phosphatase catalyzes the conversion of phosphatidic acid into diacylglycerol. Last, the enzyme diacylglycerol O-acyltransferase synthesizes triacylglycerol from diacylglycerol and a fatty acyl-CoA.

Reactions among these elements:
1. Dihydroxyacetone phosphate + NADH => Glycerol 3-phosphate + NAD; enzyme: Glycerol-3-phosphate dehydrogenase [NAD(+)], cytoplasmic (Gpd1)
2. Docosanoyl-CoA + Glycerol 3-phosphate => Coenzyme A + LysoPA(22:0/0:0); enzyme: Glycerol-3-phosphate acyltransferase (Gpam)
3. LysoPA(22:0/0:0) + Isopentadecanoyl-CoA => Coenzyme A + PA(22:0/i-15:0); enzyme: 1-Acyl-sn-glycerol-3-phosphate acyltransferase (Agpat2)
4. PA(22:0/i-15:0) + Water => DG(22:0/i-15:0/0:0) + Phosphate; enzyme: Phosphatidate phosphatase (Lpin1)
5. DG(22:0/i-15:0/0:0) + Eicosanoyl-CoA => TG(22:0/i-15:0/20:0) + Coenzyme A; enzyme: Diacylglycerol O-acyltransferase

Proteins:
Glycerol-3-phosphate dehydrogenase [NAD(+)], cytoplasmic (Gpd1, P13707); Glycerol-3-phosphate dehydrogenase [NAD(+)], cytoplasmic (Gpd1, Q5DTS5); Glycerol-3-phosphate acyltransferase; 1-acyl-sn-glycerol-3-phosphate acyltransferase

Genes in the diagram:
Gpam, Agpat1, Lpin1, Dgat1

Metabolites:
Coenzyme A; DG(22:0/i-15:0/0:0); Dihydroxyacetone phosphate; Docosanoyl-CoA; Eicosanoyl-CoA; Glycerol 3-phosphate; Hydrogen Ion; Isopentadecanoyl-CoA; LysoPA(22:0/0:0); NAD; NADH; PA(22:0/i-15:0); Phosphate; TG(22:0/i-15:0/20:0); Water